B2M13 (sirno/niche_expansion_data): Murein Recycling
Organism: an organism or community that the file does not name
31 reactions and 24 genes.
The model file names no subsystems; reactions are grouped by the subsystem or pathway that their identifiers have in BiGG, VMH, KEGG or MetaCyc, so a group may be only a fragment of its pathway.

reaction | equation | compartment | EC | gene rule | PMID
D-alanine-D-alanine dipeptidase | D-Alanyl-D-alanine + H2O → 2 D-Alanine | cytosol | 3.4.13.22 | SEED_fig_6666666_289157_peg_2002 | -
L-alanyl-gamma-glutamate epimerase | L-alanine-D-glutamate ⇌ L-alanine-L-glutamate | cytosol | 5.1.1.20 | - | -
L-alanyl-gamma-L-glutamate peptidase | L-alanine-L-glutamate + H2O → L-Alanine + L-Glutamate | cytosol | 3.4.13.18 | SEED_fig_6666666_289157_peg_2398 | -
Murein D,D-endopeptidase (murein5px4p) (periplasm) | H2O + Two disacharide linked murein units, pentapeptide crosslinked tetrapeptide (A2pm->D-ala) (middle of chain) → Two linked disacharide pentapeptide and tetrapeptide murein units (uncrosslinked, middle of chain) | periplasm | - | SEED_fig_6666666_289157_peg_1293 | -
Murein D,D-endopeptidase (murein4px4px4p) (periplasm) | H2O + Three disacharide linked murein units (tetrapeptide crosslinked tetrapeptide (A2pm->D-ala) & tetrapeptide corsslinked tetrapeptide (A2pm->D-ala)) (middle of chain) → Three disacharide linked murein units (tetrapeptide crosslinked tetrapeptide (A2pm->D-ala), one uncrosslinked tetrapaptide) (middle of chain) | periplasm | - | SEED_fig_6666666_289157_peg_1293 | -
Murein lytic transglycosylase (murein4px4p4p) (periplasm) | Three disacharide linked murein units (tetrapeptide crosslinked tetrapeptide (A2pm->D-ala), one uncrosslinked tetrapaptide) (middle of chain) → N-Acetyl-D-glucosamine(anhydrous)N-Acetylmuramyl-tetrapeptide + Two disacharide linked murein units, tetrapeptide corsslinked tetrapeptide (A2pm->D-ala) (middle of chain) | periplasm | - | SEED_fig_6666666_289157_peg_1230 or SEED_fig_6666666_289157_peg_1447 or SEED_fig_6666666_289157_peg_247 or SEED_fig_6666666_289157_peg_2520 or SEED_fig_6666666_289157_peg_3494 | -
N-Acetyl-D-glucosamine(anhydrous)N-Acetylmuramyl-tetrapeptide amidase (periplasm) | N-Acetyl-D-glucosamine(anhydrous)N-Acetylmuramyl-tetrapeptide + H2O → L-alanine-D-glutamate-meso-2,6-diaminoheptanedioate-D-alanine + N-Acetyl-D-glucosamine(anhydrous)N-Acetylmuramic acid | periplasm | - | SEED_fig_6666666_289157_peg_1677 | -
Tetrapeptide (LalaDgluMdapDala) transport via ABC system (periplasm) | ATP [cytosol] + H2O [cytosol] + L-alanine-D-glutamate-meso-2,6-diaminoheptanedioate-D-alanine [periplasm] → L-alanine-D-glutamate-meso-2,6-diaminoheptanedioate-D-alanine [cytosol] + ADP [cytosol] + H+ [cytosol] + Phosphate [cytosol] | several | - | (SEED_fig_6666666_289157_peg_1437 and SEED_fig_6666666_289157_peg_1438 and SEED_fig_6666666_289157_peg_3064) or (SEED_fig_6666666_289157_peg_1435 and SEED_fig_6666666_289157_peg_1437 and SEED_fig_6666666_289157_peg_1438 and SEED_fig_6666666_289157_peg_3064) or (SEED_fig_6666666_289157_peg_1435 and SEED_fig_6666666_289157_peg_1437 and SEED_fig_6666666_289157_peg_1438 and SEED_fig_6666666_289157_peg_3063 and SEED_fig_6666666_289157_peg_3064) | -
UDP-N-acetylmuramate:L-alanyl-gamma-D-glutamyl-meso-diaminopimelate-D-alanine ligase | L-alanine-D-glutamate-meso-2,6-diaminoheptanedioate-D-alanine + ATP + UDP-N-acetylmuramate → ADP + H+ + Phosphate + UDP-N-acetylmuramoyl-L-alanyl-D-gamma-glutamyl-meso-2,6-diaminopimelate-D-alanine | cytosol | - | SEED_fig_6666666_289157_peg_234 | -
UDP-N-acetylmuramoyl-L-alanyl-D-gamma-glutamyl-meso-2,6-diaminopimelate-D-alanine L,D-carboxypeptidase | H2O + UDP-N-acetylmuramoyl-L-alanyl-D-gamma-glutamyl-meso-2,6-diaminopimelate-D-alanine → D-Alanine + UDP-N-acetylmuramoyl-L-alanyl-D-gamma-glutamyl-meso-2,6-diaminopimelate | cytosol | - | - | -
GlcNAc-anhMurNAc transport in via proton symport (periplasm) | N-Acetyl-D-glucosamine(anhydrous)N-Acetylmuramic acid [periplasm] + H+ [periplasm] → N-Acetyl-D-glucosamine(anhydrous)N-Acetylmuramic acid [cytosol] + H+ [cytosol] | several | - | SEED_fig_6666666_289157_peg_184 | -
N-Acetyl-D-glucosamine(anhydrous)N-Acetylmuramyl beta -1,4-N-acetylglucosaminidase | N-Acetyl-D-glucosamine(anhydrous)N-Acetylmuramic acid + H2O → N-Acetyl-D-glucosamine + 1,6-anhydrous-N-Acetylmuramate | cytosol | - | SEED_fig_6666666_289157_peg_268 | -
N-acetylglucosamine kinase | N-Acetyl-D-glucosamine + ATP → N-Acetyl-D-glucosamine 6-phosphate + ADP + H+ | cytosol | 2.7.1.59 | - | -
1,6-anhydrous-N-Acetylmuramate kinase | 1,6-anhydrous-N-Acetylmuramate + ATP + H2O → N-acetylmuramate 6-phosphate + ADP + H+ | cytosol | - | SEED_fig_6666666_289157_peg_2977 | -
GlcNAc-anhMurNAc tetrapeptide transport in via proton symport (periplasm) | N-Acetyl-D-glucosamine(anhydrous)N-Acetylmuramyl-tetrapeptide [periplasm] + H+ [periplasm] → N-Acetyl-D-glucosamine(anhydrous)N-Acetylmuramyl-tetrapeptide [cytosol] + H+ [cytosol] | several | - | SEED_fig_6666666_289157_peg_184 | -
N-Acetyl-D-glucosamine(anhydrous)N-Acetylmuramyl-tetrapeptide amidase | N-Acetyl-D-glucosamine(anhydrous)N-Acetylmuramyl-tetrapeptide + H2O → L-alanine-D-glutamate-meso-2,6-diaminoheptanedioate-D-alanine + N-Acetyl-D-glucosamine(anhydrous)N-Acetylmuramic acid | cytosol | - | SEED_fig_6666666_289157_peg_1476 | -
N-Acetyl-D-glucosamine(anhydrous)N-Acetylmuramyl-tetrapeptide beta -1,4-N-acetylglucosaminidase | N-Acetyl-D-glucosamine(anhydrous)N-Acetylmuramyl-tetrapeptide + H2O → N-Acetyl-D-glucosamine + 1,6-anhydrous-N-Acetylmuramyl-tetrapeptide | cytosol | - | SEED_fig_6666666_289157_peg_268 | -
Anhydrous-N-Acetylmuramyl-tetrapeptide amidase | 1,6-anhydrous-N-Acetylmuramyl-tetrapeptide + H2O → L-alanine-D-glutamate-meso-2,6-diaminoheptanedioate-D-alanine + 1,6-anhydrous-N-Acetylmuramate | cytosol | - | SEED_fig_6666666_289157_peg_1476 | -
Murein D,D-endopeptidase (murein4px4p) (periplasm) | H2O + Two disacharide linked murein units, tetrapeptide corsslinked tetrapeptide (A2pm->D-ala) (middle of chain) → Two linked disacharide tetrapeptide murein units (uncrosslinked, middle of chain) | periplasm | - | SEED_fig_6666666_289157_peg_1293 | -
Murein lytic transglycosylase (murein4p4p) (periplasm) | Two linked disacharide tetrapeptide murein units (uncrosslinked, middle of chain) → 2 N-Acetyl-D-glucosamine(anhydrous)N-Acetylmuramyl-tetrapeptide | periplasm | - | SEED_fig_6666666_289157_peg_1230 or SEED_fig_6666666_289157_peg_1447 or SEED_fig_6666666_289157_peg_247 or SEED_fig_6666666_289157_peg_2520 or SEED_fig_6666666_289157_peg_3494 | -
Murein L,D-endopeptidase (murein3px3p) (periplasm) | H2O + Two disacharide linked murein units, tripeptide crosslinked tripeptide (A2pm->A2pm) (middle of chain) → Two linked disacharide tripeptide murein units (uncrosslinked, middle of chain) | periplasm | - | SEED_fig_6666666_289157_peg_1458 or SEED_fig_6666666_289157_peg_2173 or SEED_fig_6666666_289157_peg_2834 or SEED_fig_6666666_289157_peg_302 or SEED_fig_6666666_289157_peg_758 | -
Murein lytic transglycosylase (murein3p3p) (periplasm) | Two linked disacharide tripeptide murein units (uncrosslinked, middle of chain) → 2 N-Acetyl-D-glucosamine(anhydrous)N-Acetylmuramyl-tripeptide | periplasm | - | SEED_fig_6666666_289157_peg_1230 or SEED_fig_6666666_289157_peg_1447 or SEED_fig_6666666_289157_peg_247 or SEED_fig_6666666_289157_peg_2520 or SEED_fig_6666666_289157_peg_3494 | -
N-Acetyl-D-glucosamine(anhydrous)N-Acetylmuramyl-tripeptide amidase (periplasm) | N-Acetyl-D-glucosamine(anhydrous)N-Acetylmuramyl-tripeptide + H2O → L-alanine-D-glutamate-meso-2,6-diaminoheptanedioate + N-Acetyl-D-glucosamine(anhydrous)N-Acetylmuramic acid | periplasm | - | SEED_fig_6666666_289157_peg_1677 | -
Tripeptide (LalaDgluMdap) transport via ABC system (periplasm) | ATP [cytosol] + H2O [cytosol] + L-alanine-D-glutamate-meso-2,6-diaminoheptanedioate [periplasm] → L-alanine-D-glutamate-meso-2,6-diaminoheptanedioate [cytosol] + ADP [cytosol] + H+ [cytosol] + Phosphate [cytosol] | several | - | (SEED_fig_6666666_289157_peg_1437 and SEED_fig_6666666_289157_peg_1438 and SEED_fig_6666666_289157_peg_3064) or (SEED_fig_6666666_289157_peg_1435 and SEED_fig_6666666_289157_peg_1437 and SEED_fig_6666666_289157_peg_1438 and SEED_fig_6666666_289157_peg_3064) or (SEED_fig_6666666_289157_peg_1435 and SEED_fig_6666666_289157_peg_1437 and SEED_fig_6666666_289157_peg_1438 and SEED_fig_6666666_289157_peg_3063 and SEED_fig_6666666_289157_peg_3064) | -
UDP-N-acetylmuramate:L-alanyl-gamma-D-glutamyl-meso-diaminopimelate ligase | L-alanine-D-glutamate-meso-2,6-diaminoheptanedioate + ATP + UDP-N-acetylmuramate → ADP + H+ + Phosphate + UDP-N-acetylmuramoyl-L-alanyl-D-gamma-glutamyl-meso-2,6-diaminopimelate | cytosol | - | SEED_fig_6666666_289157_peg_234 | -
GlcNAc-anhMurNAc tripeptide transport in via proton symport (periplasm) | N-Acetyl-D-glucosamine(anhydrous)N-Acetylmuramyl-tripeptide [periplasm] + H+ [periplasm] → N-Acetyl-D-glucosamine(anhydrous)N-Acetylmuramyl-tripeptide [cytosol] + H+ [cytosol] | several | - | SEED_fig_6666666_289157_peg_184 | -
N-Acetyl-D-glucosamine(anhydrous)N-Acetylmuramyl-tripeptide amidase | N-Acetyl-D-glucosamine(anhydrous)N-Acetylmuramyl-tripeptide + H2O → L-alanine-D-glutamate-meso-2,6-diaminoheptanedioate + N-Acetyl-D-glucosamine(anhydrous)N-Acetylmuramic acid | cytosol | - | SEED_fig_6666666_289157_peg_1476 | -
N-Acetyl-D-glucosamine(anhydrous)N-Acetylmuramyl-tripeptide beta -1,4-N-acetylglucosaminidase | N-Acetyl-D-glucosamine(anhydrous)N-Acetylmuramyl-tripeptide + H2O → N-Acetyl-D-glucosamine + 1,6-anhydrous-N-Acetylmuramyl-tripeptide | cytosol | - | SEED_fig_6666666_289157_peg_268 | -
Anhydrous-N-Acetylmuramyl-tripeptide amidase | 1,6-anhydrous-N-Acetylmuramyl-tripeptide + H2O → L-alanine-D-glutamate-meso-2,6-diaminoheptanedioate + 1,6-anhydrous-N-Acetylmuramate | cytosol | - | SEED_fig_6666666_289157_peg_1476 | -
Murein L,D-endopeptidase (murein5px3p) (periplasm) | H2O + Two disacharide linked murein units, pentapeptide corsslinked tripeptide (A2pm->A2pm) (middle of chain) → Two linked disacharide pentapeptide and tripeptide murein units (uncrosslinked, middle of chain) | periplasm | - | SEED_fig_6666666_289157_peg_1458 or SEED_fig_6666666_289157_peg_2173 or SEED_fig_6666666_289157_peg_2834 or SEED_fig_6666666_289157_peg_302 or SEED_fig_6666666_289157_peg_758 | -
Murein lytic transglycosylase (murein4p3p) (periplasm) | Two linked disacharide tetrapeptide and tripeptide murein units (uncrosslinked, middle of chain) → N-Acetyl-D-glucosamine(anhydrous)N-Acetylmuramyl-tripeptide + N-Acetyl-D-glucosamine(anhydrous)N-Acetylmuramyl-tetrapeptide | periplasm | - | SEED_fig_6666666_289157_peg_1230 or SEED_fig_6666666_289157_peg_1447 or SEED_fig_6666666_289157_peg_247 or SEED_fig_6666666_289157_peg_2520 or SEED_fig_6666666_289157_peg_3494 | -

Genes: SEED_fig_6666666_289157_peg_1437, SEED_fig_6666666_289157_peg_1438, SEED_fig_6666666_289157_peg_3064, SEED_fig_6666666_289157_peg_1435, SEED_fig_6666666_289157_peg_3063, SEED_fig_6666666_289157_peg_1476, SEED_fig_6666666_289157_peg_1677, SEED_fig_6666666_289157_peg_268, SEED_fig_6666666_289157_peg_184, SEED_fig_6666666_289157_peg_2002, SEED_fig_6666666_289157_peg_2977, SEED_fig_6666666_289157_peg_2398, SEED_fig_6666666_289157_peg_1293, SEED_fig_6666666_289157_peg_1458, SEED_fig_6666666_289157_peg_2173, SEED_fig_6666666_289157_peg_2834, SEED_fig_6666666_289157_peg_302, SEED_fig_6666666_289157_peg_758, SEED_fig_6666666_289157_peg_1230, SEED_fig_6666666_289157_peg_1447, SEED_fig_6666666_289157_peg_247, SEED_fig_6666666_289157_peg_2520, SEED_fig_6666666_289157_peg_3494, SEED_fig_6666666_289157_peg_234